Organism: Mus musculus
Category: Metabolic
Propagated by homology from PW033463

Description
A triglyceride (TG, triacylglycerol, TAG, or triacylglyceride) is an ester derived from glycerol and three fatty acids. Triglycerides are the main constituents of body fat in humans and other animals, as well as vegetable fat. They are also present in the blood to enable the bidirectional transference of adipose fat and blood glucose from the liver, and are a major component of human skin oils (Wikipedia). De novo biosynthesis of triglycerides is also known as the phosphatidic acid pathway, and it is mainly associated with the liver and adipose tissue. All membrane-localized enzymes are coloured dark green in the image. First, dihydroxyacetone phosphate (or glycerone phosphate) from glycolysis is used by the cytosolic enzyme glycerol-3-phosphate dehydrogenase [NAD(+)] to synthesize sn-glycerol 3-phosphate. Second, the mitochondrial outer membrane enzyme glycerol-3-phosphate acyltransferase esterifies an acyl-group to the sn-1 position of sn-glycerol 3-phosphate to form 1-acyl-sn-glycerol 3-phosphate (lysophosphatidic acid or LPA). The next three steps are localized to the endoplasmic reticulum membrane. The enzyme 1-acyl-sn-glycerol-3-phosphate acyltransferase converts LPA into phosphatidic acid (1,2-diacyl-sn-glycerol 3-phosphate) by esterifying an acyl-group to the sn-2 position of the glycerol backbone. Next, magnesium-dependent phosphatidate phosphatase catalyzes the conversion of phosphatidic acid into diacylglycerol. Last, the enzyme diacylglycerol O-acyltransferase synthesizes triacylglycerol from diacylglycerol and a fatty acyl-CoA.

Reactions
1. NADH + Dihydroxyacetone phosphate + Hydrogen Ion => NAD + Glycerol 3-phosphate; catalysed by Glycerol-3-phosphate dehydrogenase [NAD(+)], cytoplasmic (Gpd1)
2. Myristoleoyl-CoA + Glycerol 3-phosphate => Coenzyme A + LPA(14:1(9Z)/0:0); catalysed by Glycerol-3-phosphate acyltransferase 1, mitochondrial (Gpam)
3. Transport: LPA(14:1(9Z)/0:0) [Mitochondrial Outer Membrane] => LPA(14:1(9Z)/0:0) [Endoplasmic Reticulum Membrane]
4. LPA(14:1(9Z)/0:0) + Eicosadienoyl-CoA => Coenzyme A + PA(14:1(9Z)/20:2(11Z,14Z)); catalysed by 1-acyl-sn-glycerol-3-phosphate acyltransferase beta (Agpat2)
5. PA(14:1(9Z)/20:2(11Z,14Z)) + Water => DG(14:1(9Z)/20:2(11Z,14Z)/0:0) + Phosphate; catalysed by Phosphatidate phosphatase LPIN1 (Lpin1)
6. DG(14:1(9Z)/20:2(11Z,14Z)/0:0) + Arachidonyl-CoA => Coenzyme A + TG(14:1(9Z)/20:2(11Z,14Z)/20:4(5Z,8Z,11Z,14Z)); catalysed by Diacylglycerol O-acyltransferase 1 (Dgat1)

Linked pathways
Glycolysis via Dihydroxyacetone phosphate

Proteins
Diacylglycerol O-acyltransferase 1 (Dgat1, Q9Z2A7); Glycerol-3-phosphate acyltransferase 1, mitochondrial (Gpam, Q61586); Phosphatidate phosphatase LPIN1 (Lpin1, Q91ZP3); 1-acyl-sn-glycerol-3-phosphate acyltransferase beta (Agpat2, Q8K3K7); Glycerol-3-phosphate dehydrogenase [NAD(+)], cytoplasmic (Gpd1, P13707)

Metabolites
Arachidonyl-CoA; Coenzyme A; DG(14:1(9Z)/20:2(11Z,14Z)/0:0); Dihydroxyacetone phosphate; Eicosadienoyl-CoA; Glycerol 3-phosphate; Hydrogen Ion; LPA(14:1(9Z)/0:0); Myristoleoyl-CoA; NAD; NADH; PA(14:1(9Z)/20:2(11Z,14Z)); Phosphate; TG(14:1(9Z)/20:2(11Z,14Z)/20:4(5Z,8Z,11Z,14Z)); Water

References
PMID 8944226

Pathway: De Novo Triacylglycerol Biosynthesis TG(14:1(9Z)/20:2(11Z,14Z)/20:4(5Z,8Z,11Z,14Z)) (SMP0064627, PW065637)